AAA027D23 (celawson87/reverseEcology): genome-scale metabolic model of an organism or community that the file does not name
File AAA027D23.xml in the GitHub repository celawson87/reverseEcology.

The model has 394 reactions, 520 metabolites and 263 genes. Metabolites by compartment: cytosol 486, extracellular 34.
The model file names no subsystems; reactions are grouped by the subsystem or pathway that their identifiers have in BiGG, VMH, KEGG or MetaCyc, so a group may be only a fragment of its pathway.

Subsystems (reactions, genes):
- Reactions with no subsystem: 106, 40
- Transport: 37, 59
- Purine metabolism: 36, 20
- Pyrimidine metabolism: 21, 15
- Fatty acid biosynthesis: 18, 12
- Glycine, serine and threonine metabolism: 16, 21
- Histidine metabolism: 14, 17
- Phenylalanine, tyrosine and tryptophan biosynthesis: 11, 10
- Arginine and proline metabolism: 11, 17
- Terpenoid backbone biosynthesis: 9, 5
- Alanine, aspartate and glutamate metabolism: 9, 10
- Glycolysis / Gluconeogenesis: 9, 13
- Citrate cycle (TCA cycle): 8, 7
- Nicotinate and nicotinamide metabolism: 7, 8
- Fatty acid elongation: 6, 1
- Peptidoglycan biosynthesis: 5, 4
- Lysine biosynthesis: 5, 5
- Amino sugar and nucleotide sugar metabolism: 4, 4
- Valine, leucine and isoleucine degradation: 4, 4
- Cysteine and methionine metabolism: 4, 4
- Tyrosine metabolism: 4, 3
- Glyoxylate and dicarboxylate metabolism: 4, 4
- D-Glutamine and D-glutamate metabolism: 3, 3
- beta-Alanine metabolism: 3, 5
- Propanoate metabolism: 3, 1
- Valine, leucine and isoleucine biosynthesis: 3, 2
- Phenylalanine metabolism: 2, 2
- Ubiquinone and other terpenoid-quinone biosynthesis: 2, 3
- Pyruvate metabolism: 2, 3
- Pantothenate and CoA biosynthesis: 2, 2
- Glycerolipid metabolism: 2, 5
- One carbon pool by folate: 2, 1
- Tryptophan metabolism: 2, 2
- aerobic respiration I (cytochrome c): 2, 3
- Lysine degradation: 1, 1
- Methane metabolism: 1, 1
- Aminobenzoate degradation: 1, 1
- D-Alanine metabolism: 1, 1
- Vitamin B6 metabolism: 1, 2
- Synthesis and degradation of ketone bodies: 1, 1
- ophiobolin F biosynthesis: 1, 1
- Glutathione metabolism: 1, 2
- Fructose and mannose metabolism: 1, 1
- Fatty Acid Degradation: 1, 1
- Carbon fixation in photosynthetic organisms: 1, 1
- Pentose phosphate pathway: 1, 1
- Nitrogen metabolism: 1, 2
- Benzoate degradation: 1, 1
- Folate biosynthesis: 1, 1
- Porphyrin and chlorophyll metabolism: 1, 1
- Carbon fixation pathways in prokaryotes: 1, 2
- (aminomethyl)phosphonate degradation: 1, 1